One subsystem of AGORA 1.03 Escherichia albertii KF1, a genome-scale metabolic model of Escherichia albertii KF1: 14 reactions and 17 genes.

- N-acetylneuraminate => N-acetyl-D-mannosamine + pyruvate in the cytosol. N-Acetylneuraminate lyase (EC 4.1.3.3), encoded by g.214925.CDS.2778 or g.214925.CDS.2778.
- N-acetyl-D-mannosamine + ATP => N-acetyl-D-mannosamine 6-phosphate(2-) + ADP + H+ in the cytosol. N-Acetyl-D-Mannosamine Kinase (EC 2.7.1.60), encoded by g.214925.CDS.2371.
- N-acetyl-D-mannosamine 6-phosphate(2-) <=> N-acetyl-D-glucosamine 6-phosphate(2-) in the cytosol. N-acetylmannosamine 6-phosphate epimerase (EC 5.1.3.9), encoded by g.214925.CDS.1942.
- N-acetyl-D-glucosamine 6-phosphate(2-) <=> N-Acetyl-D-glucosamine 1-phosphate in the cytosol. Phosphoacetylglucosamine Mutase (EC 5.4.2.3), encoded by g.214925.CDS.1519.
- N-Acetyl-D-glucosamine 1-phosphate + H+ + UTP => Diphosphate + UDP-N-acetyl-alpha-D-glucosamine(2-) in the cytosol. UDP-N-Acetylglucosamine Diphosphorylase (EC 2.7.7.23), encoded by (g.214925.CDS.2724 and g.214925.CDS.2724) or g.214925.CDS.2019.
- UDP-N-acetyl-alpha-D-glucosamine(2-) <=> UDP-N-acetyl-D-mannosamine in the cytosol. UDP-N-acetylglucosamine 2-epimerase (EC 5.1.3.14), encoded by g.214925.CDS.1932.
- H2O + UDP-N-acetyl-alpha-D-glucosamine(2-) <=> N-acetyl-D-mannosamine + H+ + UDP in the cytosol. UDP-N-acetyl-D-glucosamine 2-epimerase (Hydrolysis) (EC 3.2.1.183, 5.1.3.14, 5.1.3.7), encoded by g.214925.CDS.1932.
- UDP-N-acetyl-alpha-D-glucosamine(2-) <=> UDP-N-acetyl-D-galactosamine(2-) in the cytosol. UDP-N-Acetylglucosamine 4-Epimerase (EC 5.1.3.2, 5.1.3.7), encoded by g.214925.CDS.825 or (g.214925.CDS.4221 or g.214925.CDS.825).
- (R)-3-Hydroxytetradecanoyl-[acyl-carrier protein] + UDP-N-acetyl-alpha-D-glucosamine(2-) <=> acyl carrier protein + UDP-3-O-(3-hydroxytetradecanoyl)-N-acetylglucosamine in the cytosol. UDP-N-acetylglucosamine acyltransferase (EC 2.3.1.129), encoded by g.214925.CDS.1120.
- Phosphoenolpyruvate + UDP-N-acetyl-alpha-D-glucosamine(2-) <=> phosphate + UDP-N-acetyl-3-O-(1-carboxyvinyl)-D-glucosamine in the cytosol. UDP-N-acetylglucosamine 1-carboxyvinyltransferase (EC 2.5.1.7), encoded by g.214925.CDS.2479.
- N-acetyl-D-glucosamine 6-phosphate(2-) + H2O => acetate + D-Glucosamine 6-phosphate in the cytosol. N-Acetylglucosamine-6-Phosphate Deacetylase (EC 3.5.1.25), encoded by g.214925.CDS.668 or g.214925.CDS.3292.
- D-Glucosamine 6-phosphate + H2O => D-Fructose 6-phosphate + Ammonium in the cytosol. Glucosamine-6-Phosphate Deaminase (EC 3.5.99.6), encoded by g.214925.CDS.46.
- D-Fructose 6-phosphate + L-glutamine => D-Glucosamine 6-phosphate + L-glutamate(1-) in the cytosol. Glutamine-Fructose-6-Phosphate Transaminase (EC 2.6.1.16), encoded by g.214925.CDS.2542 or g.214925.CDS.3848.
- ATP + D-Glucosamine => ADP + D-Glucosamine 6-phosphate + H+ in the cytosol. Hexokinase (D-Glucosamine:ATP) (EC 2.7.1.1, 2.7.1.8), encoded by g.214925.CDS.4116.

Subsystem: Aminosugar metabolism